# Metabolic pathways - Streptomyces liangshanensis (part 3 of 8)
KEGG pathway slia01100
Organism: Streptomyces liangshanensis (Prokaryotes > Bacteria > Actinomycetota > Streptomyces)
Genes are placed on KEGG's reference pathway by orthology. The organism may not use every step.

## Lipoic acid biosynthesis, plants and bacteria, octanoyl-ACP => dihydrolipoyl-E2/H (module M00881, complete in this genome)
2) [Lipoyl-carrier protein E2]-N6-octanoyl-L-lysine <=> Enzyme N6-(dihydrolipoyl)lysine. [Lipoyl-carrier protein E2]-N6-octanoyl-L-lysine + [Fe-S] cluster scaffold protein carrying a [4Fe-4S]2+ cluster + 2 S-Adenosyl-L-methionine + 2 Reduced [2Fe-2S] ferredoxin + 8 H+ <=> Enzyme N6-(dihydrolipoyl)lysine + [Fe-S] cluster scaffold protein + 2 Hydrogen sulfide + 4 Fe2+ + 2 L-Methionine + 2 5'-Deoxyadenosine + 2 Oxidized [2Fe-2S] ferredoxin (R12423, EC 2.8.1.8). Catalysed by lipoyl synthase: lipA (HA039_25150).
3) From the substrate of step 1: Octanoyl-[acp] <=> [Glycine cleavage system H]-N6-octanoyl-L-lysine. Octanoyl-[acp] + Glycine cleavage system H <=> [Glycine cleavage system H]-N6-octanoyl-L-lysine + Acyl-carrier protein (R12428, EC 2.3.1.181). Catalysed by lipoyl(octanoyl) transferase: lipB.
4) [Glycine cleavage system H]-N6-octanoyl-L-lysine <=> Dihydrolipoylprotein. [Glycine cleavage system H]-N6-octanoyl-L-lysine + [Fe-S] cluster scaffold protein carrying a [4Fe-4S]2+ cluster + 2 S-Adenosyl-L-methionine + 2 Reduced [2Fe-2S] ferredoxin + 8 H+ <=> Dihydrolipoylprotein + [Fe-S] cluster scaffold protein + 2 Hydrogen sulfide + 4 Fe2+ + 2 L-Methionine + 2 5'-Deoxyadenosine + 2 Oxidized [2Fe-2S] ferredoxin (R12424, EC 2.8.1.8). Catalysed by lipoyl synthase: lipA.

## Proline metabolism (module M00972, complete in this genome)
1) L-Ornithine <=> L-Glutamate 5-semialdehyde. L-Ornithine + 2-Oxoglutarate <=> L-Glutamate 5-semialdehyde + L-Glutamate (R00667, EC 2.6.1.13). Catalysed by ornithine--oxo-acid transaminase: HA039_04270, rocD (HA039_12685).
2) L-Glutamate 5-semialdehyde <=> (S)-1-Pyrroline-5-carboxylate. L-Glutamate 5-semialdehyde <=> (S)-1-Pyrroline-5-carboxylate + H2O (R03314). Non-enzymatic.
3) (S)-1-Pyrroline-5-carboxylate <=> L-Proline. L-Proline + NAD+ <=> (S)-1-Pyrroline-5-carboxylate + NADH + H+ (R01248, EC 1.5.1.2). Catalysed by pyrroline-5-carboxylate reductase: proC (HA039_14430). Alternatively: L-Proline + NADP+ <=> (S)-1-Pyrroline-5-carboxylate + NADPH + H+ (R01251, EC 1.5.1.2). Catalysed by pyrroline-5-carboxylate reductase: proC.
4) L-Proline <=> (S)-1-Pyrroline-5-carboxylate. L-Proline + Quinone <=> (S)-1-Pyrroline-5-carboxylate + Hydroquinone (R01253, EC 1.5.5.2). Catalysed by proline dehydrogenase: HA039_09425.

## Serine biosynthesis, glycerate-3P => serine (module M00020, complete in this genome)
1) 3-Phospho-D-glycerate <=> 3-Phosphonooxypyruvate. 3-Phospho-D-glycerate + NAD+ <=> 3-Phosphonooxypyruvate + NADH + H+ (R01513, EC 1.1.1.95). Catalysed by D-3-phosphoglycerate dehydrogenase / 2-oxoglutarate reductase: HA039_07125, HA039_09440.
2) 3-Phosphonooxypyruvate <=> O-Phospho-L-serine. O-Phospho-L-serine + 2-Oxoglutarate <=> 3-Phosphonooxypyruvate + L-Glutamate (R04173, EC 2.6.1.52). Catalysed by phosphoserine aminotransferase: serC (HA039_19700).
3) O-Phospho-L-serine <=> L-Serine. O-Phospho-L-serine + H2O <=> L-Serine + Orthophosphate (R00582, EC 3.1.3.3). Catalysed by phosphoserine phosphatase: serB (HA039_26915).

## C10-C20 isoprenoid biosynthesis, bacteria (module M00364, complete in this genome)
1) Dimethylallyl diphosphate + Isopentenyl diphosphate <=> Geranyl diphosphate. Dimethylallyl diphosphate + Isopentenyl diphosphate <=> Diphosphate + Geranyl diphosphate (R01658, EC 2.5.1.1). Catalysed by geranylgeranyl diphosphate synthase, type I: HA039_04295, HA039_10775.
2) Geranyl diphosphate + Isopentenyl diphosphate <=> trans,trans-Farnesyl diphosphate. Geranyl diphosphate + Isopentenyl diphosphate <=> Diphosphate + trans,trans-Farnesyl diphosphate (R02003, EC 2.5.1.10). Catalysed by geranylgeranyl diphosphate synthase, type I: HA039_04295, HA039_10775.
3) trans,trans-Farnesyl diphosphate + Isopentenyl diphosphate <=> Geranylgeranyl diphosphate. trans,trans-Farnesyl diphosphate + Isopentenyl diphosphate <=> Diphosphate + Geranylgeranyl diphosphate (R02061, EC 2.5.1.29). Catalysed by geranylgeranyl diphosphate synthase, type I: HA039_04295, HA039_10775.

## Proline biosynthesis, glutamate => proline (module M00015, complete in this genome)
1) L-Glutamate <=> L-Glutamyl 5-phosphate. ATP + L-Glutamate <=> ADP + L-Glutamyl 5-phosphate (R00239, EC 2.7.2.11). Catalysed by glutamate 5-kinase: HA039_23550.
2) L-Glutamyl 5-phosphate <=> L-Glutamate 5-semialdehyde. L-Glutamate 5-semialdehyde + Orthophosphate + NADP+ <=> L-Glutamyl 5-phosphate + NADPH + H+ (R03313, EC 1.2.1.41). Catalysed by glutamate-5-semialdehyde dehydrogenase: HA039_23560.
3) L-Glutamate 5-semialdehyde <=> (S)-1-Pyrroline-5-carboxylate. L-Glutamate 5-semialdehyde <=> (S)-1-Pyrroline-5-carboxylate + H2O (R03314). Non-enzymatic.
4) (S)-1-Pyrroline-5-carboxylate <=> L-Proline. Reaction R01251 (proC), as in step 3 of module M00972.

## Propanoyl-CoA metabolism, propanoyl-CoA => succinyl-CoA (module M00741, complete in this genome)
1) Propanoyl-CoA <=> (S)-Methylmalonyl-CoA. ATP + Propanoyl-CoA + HCO3- <=> ADP + Orthophosphate + (S)-Methylmalonyl-CoA (R01859, EC 6.4.1.3). Catalysed by acetyl-CoA/propionyl-CoA/long-chain acyl-CoA carboxylase, biotin carboxylase, biotin carboxyl carrier protein: HA039_12255; propionyl-CoA/long-chain acyl-CoA carboxylase carboxyl transferase subunit: HA039_12235; acyl-CoA carboxylase epsilon subunit: HA039_12240.
2) (S)-Methylmalonyl-CoA <=> (R)-Methylmalonyl-CoA. (R)-Methylmalonyl-CoA <=> (S)-Methylmalonyl-CoA (R02765, EC 5.1.99.1). Catalysed by methylmalonyl-CoA/ethylmalonyl-CoA epimerase: mce (HA039_10280).
3) (R)-Methylmalonyl-CoA <=> Succinyl-CoA (R00833, EC 5.4.99.2). Catalysed by methylmalonyl-CoA mutase: HA039_29610, scpA (HA039_29615).

## Pyruvate oxidation, pyruvate => acetyl-CoA (module M00307, complete in this genome)
1) Pyruvate + Thiamin diphosphate => 2-(alpha-Hydroxyethyl)thiamine diphosphate. Pyruvate + Thiamin diphosphate <=> 2-(alpha-Hydroxyethyl)thiamine diphosphate + CO2 (R00014, EC 1.2.4.1, 2.2.1.6). Catalysed by pyruvate dehydrogenase E1 component: aceE (HA039_24350), aceE (HA039_25195); acetolactate synthase I/II/III large subunit: HA039_02675, HA039_09455, HA039_22815; acetolactate synthase I/III small subunit: ilvN.
2) 2-(alpha-Hydroxyethyl)thiamine diphosphate + Enzyme N6-(lipoyl)lysine <=> [Dihydrolipoyllysine-residue acetyltransferase] S-acetyldihydrolipoyllysine + Thiamin diphosphate (R03270, EC 1.2.4.1). Catalysed by pyruvate dehydrogenase E1 component: aceE.
3) [Dihydrolipoyllysine-residue acetyltransferase] S-acetyldihydrolipoyllysine => Acetyl-CoA + Enzyme N6-(dihydrolipoyl)lysine. Acetyl-CoA + Enzyme N6-(dihydrolipoyl)lysine <=> CoA + [Dihydrolipoyllysine-residue acetyltransferase] S-acetyldihydrolipoyllysine (R02569, EC 2.3.1.12). Catalysed by pyruvate dehydrogenase E2 component (dihydrolipoyllysine-residue acetyltransferase): sucB (HA039_25205).
Alternative to steps 1-3: Pyruvate <=> Acetyl-CoA. Pyruvate + CoA + NAD+ <=> Acetyl-CoA + CO2 + NADH + H+ (R00209, EC 1.2.1.104). Catalysed by pyruvate dehydrogenase E1 component: aceE; dihydrolipoyl dehydrogenase: lpdA; pyruvate dehydrogenase E2 component (dihydrolipoyllysine-residue acetyltransferase): sucB. Alternatively: 2 Reduced ferredoxin + Acetyl-CoA + CO2 + 2 H+ <=> 2 Oxidized ferredoxin + Pyruvate + CoA (R01196, EC 1.2.7.11). Catalysed by 2-oxoglutarate/2-oxoacid ferredoxin oxidoreductase subunit alpha: HA039_13725; 2-oxoglutarate/2-oxoacid ferredoxin oxidoreductase subunit beta: HA039_13730.
4) Enzyme N6-(dihydrolipoyl)lysine <=> Enzyme N6-(lipoyl)lysine. Reaction R07618 (lpdA), as in step 6 of module M00009.

## Phosphatidylcholine (PC) biosynthesis, PE => PC (module M00091, complete in this genome)
1) Phosphatidylethanolamine <=> Phosphatidyl-N-methylethanolamine. S-Adenosyl-L-methionine + Phosphatidylethanolamine <=> S-Adenosyl-L-homocysteine + Phosphatidyl-N-methylethanolamine (R02056, EC 2.1.1.17). Catalysed by phosphatidylethanolamine/phosphatidyl-N-methylethanolamine N-methyltransferase: HA039_30495.
2) Phosphatidyl-N-methylethanolamine <=> Phosphatidyl-N-dimethylethanolamine. S-Adenosyl-L-methionine + Phosphatidyl-N-methylethanolamine <=> S-Adenosyl-L-homocysteine + Phosphatidyl-N-dimethylethanolamine (R03424, EC 2.1.1.71). Catalysed by phosphatidylethanolamine/phosphatidyl-N-methylethanolamine N-methyltransferase: HA039_30495.
3) Phosphatidyl-N-dimethylethanolamine <=> Phosphatidylcholine. S-Adenosyl-L-methionine + Phosphatidyl-N-dimethylethanolamine <=> S-Adenosyl-L-homocysteine + Phosphatidylcholine (R01320, EC 2.1.1.71). Catalysed by phosphatidylethanolamine/phosphatidyl-N-methylethanolamine N-methyltransferase: HA039_30495.

## Phosphatidylethanolamine (PE) biosynthesis, PA => PS => PE (module M00093, complete in this genome)
1) Phosphatidate <=> CDP-diacylglycerol. CTP + Phosphatidate <=> Diphosphate + CDP-diacylglycerol (R01799, EC 2.7.7.41). Catalysed by phosphatidate cytidylyltransferase: HA039_08965.
2) CDP-diacylglycerol <=> Phosphatidylserine. CDP-diacylglycerol + L-Serine <=> CMP + Phosphatidylserine (R01800, EC 2.7.8.8). Catalysed by CDP-diacylglycerol---serine O-phosphatidyltransferase: pssA (HA039_05445).
3) Phosphatidylserine <=> Phosphatidylethanolamine. Phosphatidylserine <=> Phosphatidylethanolamine + CO2 (R02055, EC 4.1.1.65). Catalysed by phosphatidylserine decarboxylase: HA039_05440.

## Arginine biosynthesis, ornithine => arginine (module M00844, complete in this genome)
1) Carbamoyl phosphate + L-Ornithine <=> L-Citrulline. Carbamoyl phosphate + L-Ornithine <=> Orthophosphate + L-Citrulline (R01398, EC 2.1.3.3). Catalysed by ornithine carbamoyltransferase: HA039_02595, argF (HA039_07325), HA039_20620.
2) L-Citrulline + L-Aspartate <=> N-(L-Arginino)succinate. ATP + L-Citrulline + L-Aspartate <=> AMP + Diphosphate + N-(L-Arginino)succinate (R01954, EC 6.3.4.5). Catalysed by argininosuccinate synthase: HA039_28390.
3) N-(L-Arginino)succinate <=> L-Arginine + Fumarate. N-(L-Arginino)succinate <=> Fumarate + L-Arginine (R01086, EC 4.3.2.1). Catalysed by argininosuccinate lyase: HA039_02660, argH (HA039_16955), argH (HA039_16975), argH (HA039_28395).

## GDP-Man biosynthesis, Fru-6P => GDP-Man (module M01000, complete in this genome)
1) D-Fructose 6-phosphate <=> D-Mannose 6-phosphate. D-Mannose 6-phosphate <=> D-Fructose 6-phosphate (R00772, EC 5.3.1.8). Catalysed by mannose-6-phosphate isomerase: manA (HA039_21615).
2) D-Mannose 6-phosphate <=> D-Mannose 1-phosphate (R01818, EC 5.4.2.8). Catalysed by phosphomannomutase: HA039_12280, HA039_21600; mannose-1-phosphate guanylyltransferase / phosphomannomutase: HA039_29265.
3) D-Mannose 1-phosphate <=> GDP-mannose. GTP + D-Mannose 1-phosphate <=> Diphosphate + GDP-mannose (R00885, EC 2.7.7.13). Catalysed by mannose-1-phosphate guanylyltransferase: HA039_21500; mannose-1-phosphate guanylyltransferase / phosphomannomutase: HA039_29265.

## Polyamine biosynthesis, arginine => ornithine => putrescine (module M00134, complete in this genome)
1) L-Arginine <=> L-Ornithine. L-Arginine + H2O <=> L-Ornithine + Urea (R00551, EC 3.5.3.1). Catalysed by arginase: HA039_05280.
2) L-Ornithine <=> Putrescine. L-Ornithine <=> Putrescine + CO2 (R00670, EC 4.1.1.17). Catalysed by ornithine decarboxylase: HA039_14930.

## GABA biosynthesis, eukaryotes, putrescine => GABA (module M00135, complete in this genome)
1) Putrescine <=> N-Acetylputrescine. Reaction R01156. No gene is listed for this step.
2) N-Acetylputrescine <=> N4-Acetylaminobutanal. N-Acetylputrescine + H2O + Oxygen <=> N4-Acetylaminobutanal + Ammonia + Hydrogen peroxide (R04025, EC 1.4.3.4). Catalysed by monoamine oxidase: HA039_26125.
3) N4-Acetylaminobutanal <=> 4-Acetamidobutanoate. N4-Acetylaminobutanal + NAD+ + H2O <=> 4-Acetamidobutanoate + NADH + H+ (R05050, EC 1.2.1.3). Catalysed by aldehyde dehydrogenase (NAD+): HA039_12305, HA039_14820, HA039_27515.
4) 4-Acetamidobutanoate <=> 4-Aminobutanoate. Reaction R01987. No gene is listed for this step.

## Phosphate acetyltransferase-acetate kinase pathway, acetyl-CoA => acetate (module M00579, complete in this genome)
1) Acetyl-CoA <=> Acetyl phosphate. Acetyl-CoA + Orthophosphate <=> CoA + Acetyl phosphate (R00230, EC 2.3.1.8). Catalysed by phosphate acetyltransferase: pta (HA039_10055).
2) Acetyl phosphate <=> Acetate. ATP + Acetate <=> ADP + Acetyl phosphate (R00315, EC 2.7.2.1). Catalysed by acetate kinase: HA039_10060.

## Reductive citrate cycle (Arnon-Buchanan cycle) (module M00173, partly present)
1) Acetyl-CoA <=> Pyruvate. Reaction R01196 (HA039_13725, HA039_13730), as in the alternative to steps 1-3 of module M00307.
2) Pyruvate <=> Phosphoenolpyruvate. ATP + Pyruvate + Orthophosphate <=> AMP + Phosphoenolpyruvate + Diphosphate (R00206, EC 2.7.9.1). Catalysed by pyruvate, orthophosphate dikinase: HA039_23990.
3) Phosphoenolpyruvate <=> Oxaloacetate. Orthophosphate + Oxaloacetate <=> H2O + Phosphoenolpyruvate + CO2 (R00345, EC 4.1.1.31). Catalysed by phosphoenolpyruvate carboxylase: ppc (HA039_20935).
4) Oxaloacetate <=> (S)-Malate. Reaction R00342 (HA039_12745), as in step 10 of module M00009.
5) (S)-Malate <=> Fumarate. Reaction R01082 (HA039_11665, HA039_11670), as in step 9 of module M00009.
6) Fumarate <=> Succinate. Reaction R02164 (HA039_01590, HA039_02940, HA039_12575, HA039_01595, HA039_02935, HA039_12580, HA039_02945, sdhC, HA039_12570), as in step 8 of module M00009.
7) Succinate <=> Succinyl-CoA. Reaction R00405 (sucD, sucC), as in step 7 of module M00009.
8) Succinyl-CoA <=> 2-Oxoglutarate. Reaction R01197 (HA039_13725, HA039_13730), as in the alternative to steps 4-5 of module M00009.
9) 2-Oxoglutarate <=> Isocitrate. Reaction R00267 (HA039_31210), as in step 3 of module M00009.
10) Isocitrate <=> cis-Aconitate. Reaction R01900 (acnA), as in step 2 of module M00009.
11) cis-Aconitate <=> Citrate. Reaction R01325 (acnA), as in step 2 of module M00009.
12) Citrate <=> (3S)-Citryl-CoA. Reaction R01322. No gene is listed for this step.
13) (3S)-Citryl-CoA <=> Oxaloacetate + Acetyl-CoA. Reaction R00354. No gene is listed for this step.

## Tetrahydrofolate biosynthesis, GTP => THF (module M00126, partly present)
1) GTP <=> Formamidopyrimidine nucleoside triphosphate. GTP + H2O <=> Formamidopyrimidine nucleoside triphosphate (R00428, EC 3.5.4.16). Catalysed by GTP cyclohydrolase IA: folE (HA039_14750).
2) Formamidopyrimidine nucleoside triphosphate <=> 2,5-Diaminopyrimidine nucleoside triphosphate. Formamidopyrimidine nucleoside triphosphate + H2O <=> 2,5-Diaminopyrimidine nucleoside triphosphate + Formate (R05046, EC 3.5.4.16). Catalysed by GTP cyclohydrolase IA: folE.
3) 2,5-Diaminopyrimidine nucleoside triphosphate <=> 2,5-Diamino-6-(5'-triphosphoryl-3',4'-trihydroxy-2'-oxopentyl)-amino-4-oxopyrimidine (R05048, EC 3.5.4.16). Catalysed by GTP cyclohydrolase IA: folE.
4) 2,5-Diamino-6-(5'-triphosphoryl-3',4'-trihydroxy-2'-oxopentyl)-amino-4-oxopyrimidine <=> 7,8-Dihydroneopterin 3'-triphosphate. 7,8-Dihydroneopterin 3'-triphosphate + H2O <=> 2,5-Diamino-6-(5'-triphosphoryl-3',4'-trihydroxy-2'-oxopentyl)-amino-4-oxopyrimidine (R04639, EC 3.5.4.16). Catalysed by GTP cyclohydrolase IA: folE.
5) 7,8-Dihydroneopterin 3'-triphosphate <=> Dihydroneopterin phosphate. Reaction R04638. No gene is listed for this step.
6) Dihydroneopterin phosphate <=> 7,8-Dihydroneopterin. Reaction R04621. No gene is listed for this step.
Alternative to steps 5-6: 7,8-Dihydroneopterin 3'-triphosphate <=> 7,8-Dihydroneopterin. 7,8-Dihydroneopterin 3'-triphosphate + 3 H2O <=> 7,8-Dihydroneopterin + 3 Orthophosphate (R04620, EC 3.1.3.1). Catalysed by alkaline phosphatase: HA039_14180; alkaline phosphatase D: HA039_00425, HA039_03280, HA039_24720, HA039_29810.
7) 7,8-Dihydroneopterin <=> 6-(Hydroxymethyl)-7,8-dihydropterin. 7,8-Dihydroneopterin <=> Glycolaldehyde + 6-(Hydroxymethyl)-7,8-dihydropterin (R03504, EC 4.1.2.25). Catalysed by 7,8-dihydroneopterin aldolase/epimerase/oxygenase: folB (HA039_14735).
8) 6-(Hydroxymethyl)-7,8-dihydropterin <=> 6-Hydroxymethyl-7,8-dihydropterin diphosphate. ATP + 6-(Hydroxymethyl)-7,8-dihydropterin <=> AMP + 6-Hydroxymethyl-7,8-dihydropterin diphosphate (R03503, EC 2.7.6.3). Catalysed by 2-amino-4-hydroxy-6-hydroxymethyldihydropteridine diphosphokinase: folK (HA039_14740).
9) From the product of step 7: 6-(Hydroxymethyl)-7,8-dihydropterin <=> Dihydropteroate. 6-(Hydroxymethyl)-7,8-dihydropterin + 4-Aminobenzoate <=> Dihydropteroate + H2O (R03066, EC 2.5.1.15). Catalysed by dihydropteroate synthase: folP (HA039_11340), folP (HA039_14725).
10) From the product of step 8: 6-Hydroxymethyl-7,8-dihydropterin diphosphate <=> Dihydropteroate. 6-Hydroxymethyl-7,8-dihydropterin diphosphate + 4-Aminobenzoate <=> Diphosphate + Dihydropteroate (R03067, EC 2.5.1.15). Catalysed by dihydropteroate synthase: folP.
11) Dihydropteroate <=> Dihydrofolate. ATP + Dihydropteroate + L-Glutamate <=> ADP + Orthophosphate + Dihydrofolate (R02237, EC 6.3.2.12, 6.3.2.17). Catalysed by dihydrofolate synthase / folylpolyglutamate synthase: HA039_23395.
12) Dihydrofolate <=> Tetrahydrofolate. Reaction R00936 or R00939. No gene is listed for this step.

## Cobalamin biosynthesis, aerobic, uroporphyrinogen III => precorrin 2 => cobyrinate a,c-diamide (module M00925, partly present)
1) Uroporphyrinogen III <=> Precorrin 2. Reaction R03194 (cobA, HA039_14325), as in step 6 of module M00846.
2) Precorrin 2 <=> Precorrin 3A. S-Adenosyl-L-methionine + Precorrin 2 <=> S-Adenosyl-L-homocysteine + Precorrin 3A + H+ (R03948, EC 2.1.1.130). Catalysed by precorrin-2 C20-methyltransferase / precorrin-3B C17-methyltransferase: HA039_14200.
3) Precorrin 3A <=> Precorrin 3B. Precorrin 3A + Oxygen + NADH + H+ <=> Precorrin 3B + NAD+ + H2O (R05217, EC 1.14.13.83). Catalysed by precorrin-3B synthase: HA039_14190.
4) Precorrin 3B <=> Precorrin 4. S-Adenosyl-L-methionine + Precorrin 3B <=> S-Adenosyl-L-homocysteine + Precorrin 4 (R05180, EC 2.1.1.131). Catalysed by precorrin-2 C20-methyltransferase / precorrin-3B C17-methyltransferase: HA039_14200.
5) Precorrin 4 <=> Precorrin 5. Reaction R05181. No gene is listed for this step.
6) Precorrin 5 <=> Precorrin 6X. Precorrin 6X + Acetate + S-Adenosyl-L-homocysteine <=> Precorrin 5 + S-Adenosyl-L-methionine + H2O (R05219, EC 2.1.1.152). Catalysed by precorrin-6A synthase: HA039_03715.
7) Precorrin 6X <=> Precorrin 6Y. Precorrin 6Y + NADP+ <=> Precorrin 6X + NADPH + H+ (R05150, EC 1.3.1.54). Catalysed by precorrin-6A/cobalt-precorrin-6A reductase: HA039_14205.
8) Precorrin 6Y <=> Precorrin 8X. 2 S-Adenosyl-L-methionine + Precorrin 6Y <=> 2 S-Adenosyl-L-homocysteine + Precorrin 8X + CO2 (R05149, EC 2.1.1.132). Catalysed by precorrin-6B C5,15-methyltransferase / cobalt-precorrin-6B C5,C15-methyltransferase: cbiE (HA039_14220), cbiE (HA039_28470).
9) Precorrin 8X <=> Hydrogenobyrinate (R05177, EC 5.4.99.61). Catalysed by precorrin-8X/cobalt-precorrin-8 methylmutase: HA039_14195.
10) Hydrogenobyrinate <=> Hydrogenobyrinate a,c diamide. Hydrogenobyrinate + 2 L-Glutamine + 2 ATP + 2 H2O <=> Hydrogenobyrinate a,c diamide + 2 Orthophosphate + 2 L-Glutamate + 2 ADP (R05224, EC 6.3.5.9). Catalysed by cobyrinic acid a,c-diamide synthase: HA039_26675.
11) Hydrogenobyrinate a,c diamide <=> Cob(II)yrinate a,c diamide. Hydrogenobyrinate a,c diamide + Cobalt ion + ATP + H2O <=> Cob(II)yrinate a,c diamide + Orthophosphate + ADP + H+ (R05227, EC 6.6.1.2). Catalysed by cobaltochelatase CobN: cobN (HA039_14185).

## Lysine degradation, bacteria, L-lysine => glutarate => succinate/acetyl-CoA (module M00957, partly present)
1) L-Lysine <=> 5-Aminopentanamide. L-Lysine + Oxygen <=> 5-Aminopentanamide + CO2 + H2O (R00449, EC 1.13.12.2). Catalysed by lysine 2-monooxygenase: HA039_28955.
2) 5-Aminopentanamide <=> 5-Aminopentanoate. 5-Aminopentanamide + H2O <=> 5-Aminopentanoate + Ammonia (R02273, EC 3.5.1.30). Catalysed by 5-aminopentanamidase: HA039_28950.
3) 5-Aminopentanoate <=> 5-Oxopentanoate. 5-Aminopentanoate + 2-Oxoglutarate <=> 5-Oxopentanoate + L-Glutamate (R02274, EC 2.6.1.48). Catalysed by 4-aminobutyrate aminotransferase / (S)-3-amino-2-methylpropionate transaminase / 5-aminovalerate transaminase: gabT.
4) 5-Oxopentanoate <=> Glutarate. 5-Oxopentanoate + NAD+ + H2O <=> Glutarate + NADH + H+ (R02401, EC 1.2.1.20). Catalysed by succinate-semialdehyde dehydrogenase / glutarate-semialdehyde dehydrogenase: HA039_02135, HA039_02350, HA039_12935.
5) Glutarate + 2-Oxoglutarate <=> (S)-2-Hydroxyglutarate + Succinate. Reaction R12216. No gene is listed for this step.
6) (S)-2-Hydroxyglutarate <=> 2-Oxoglutarate. (S)-2-Hydroxyglutarate + Quinone <=> 2-Oxoglutarate + Hydroquinone (R12217, EC 1.1.5.13). Catalysed by (S)-2-hydroxyglutarate dehydrogenase: lhgO (HA039_18295).
7) From the product of step 4: Glutarate <=> Glutaryl-CoA. Reaction R13035. No gene is listed for this step.
8) Glutaryl-CoA <=> Crotonoyl-CoA. Glutaryl-CoA + Electron-transferring flavoprotein <=> Crotonoyl-CoA + Reduced electron-transferring flavoprotein + CO2 (R02488, EC 1.3.8.6). Catalysed by glutaryl-CoA dehydrogenase: HA039_27220.
9) Crotonoyl-CoA <=> (S)-3-Hydroxybutanoyl-CoA. Reaction R03026 (HA039_09820, HA039_04450), as in step 26 of module M00087.
10) (S)-3-Hydroxybutanoyl-CoA <=> Acetoacetyl-CoA. Reaction R01975 (HA039_04450), as in step 27 of module M00087.
11) Acetoacetyl-CoA <=> Acetyl-CoA. Reaction R00238 (HA039_04455, HA039_10275, HA039_21220, HA039_07000), as in step 28 of module M00087.

## Leucine degradation, leucine => acetoacetate + acetyl-CoA (module M00036, partly present)
1) L-Leucine <=> 4-Methyl-2-oxopentanoate. L-Leucine + 2-Oxoglutarate <=> 4-Methyl-2-oxopentanoate + L-Glutamate (R01090, EC 2.6.1.42). Catalysed by branched-chain amino acid aminotransferase: HA039_09405, HA039_28540.
2) 4-Methyl-2-oxopentanoate + Enzyme N6-(lipoyl)lysine => [Dihydrolipoyllysine-residue (2-methylpropanoyl)transferase] S-(3-methylbutanoyl)dihydrolipoyllysine. 4-Methyl-2-oxopentanoate + Thiamin diphosphate <=> 3-Methyl-1-hydroxybutyl-ThPP + CO2 (R07601, EC 1.2.4.4). Catalysed by 2-oxoisovalerate dehydrogenase E1 component subunit alpha: pdhA (HA039_16710), pdhA (HA039_16795); 2-oxoisovalerate dehydrogenase E1 component subunit beta: HA039_16705, HA039_16790. Then: 3-Methyl-1-hydroxybutyl-ThPP + Enzyme N6-(lipoyl)lysine <=> [Dihydrolipoyllysine-residue (2-methylpropanoyl)transferase] S-(3-methylbutanoyl)dihydrolipoyllysine + Thiamin diphosphate (R07602, EC 1.2.4.4). Catalysed by 2-oxoisovalerate dehydrogenase E1 component subunit alpha: pdhA; 2-oxoisovalerate dehydrogenase E1 component subunit beta: HA039_16705, HA039_16790.
3) [Dihydrolipoyllysine-residue (2-methylpropanoyl)transferase] S-(3-methylbutanoyl)dihydrolipoyllysine <=> 3-Methylbutanoyl-CoA + Enzyme N6-(dihydrolipoyl)lysine. 3-Methylbutanoyl-CoA + Enzyme N6-(dihydrolipoyl)lysine <=> CoA + [Dihydrolipoyllysine-residue (2-methylpropanoyl)transferase] S-(3-methylbutanoyl)dihydrolipoyllysine (R04097, EC 2.3.1.168). Catalysed by 2-oxoisovalerate dehydrogenase E2 component (dihydrolipoyl transacylase): HA039_16700, HA039_16785.
4) Enzyme N6-(dihydrolipoyl)lysine <=> Enzyme N6-(lipoyl)lysine. Reaction R07618 (lpdA), as in step 6 of module M00009.
5) From the product of step 3: 3-Methylbutanoyl-CoA <=> 3-Methylcrotonyl-CoA. 3-Methylbutanoyl-CoA + FAD <=> 3-Methylcrotonyl-CoA + FADH2 (R04095, EC 1.3.8.7). Catalysed by acyl-CoA dehydrogenase: HA039_27595.
6) 3-Methylcrotonyl-CoA <=> 3-Methylglutaconyl-CoA. ATP + 3-Methylcrotonyl-CoA + HCO3- <=> ADP + Orthophosphate + 3-Methylglutaconyl-CoA (R04138, EC 6.4.1.4). Catalysed by 3-methylcrotonyl-CoA carboxylase alpha subunit: HA039_22775; 3-methylcrotonyl-CoA carboxylase beta subunit: HA039_22780.
7) 3-Methylglutaconyl-CoA <=> (S)-3-Hydroxy-3-methylglutaryl-CoA. Reaction R02085. No gene is listed for this step.
8) (S)-3-Hydroxy-3-methylglutaryl-CoA <=> Acetoacetate. (S)-3-Hydroxy-3-methylglutaryl-CoA <=> Acetyl-CoA + Acetoacetate (R01360, EC 4.1.3.4). Catalysed by hydroxymethylglutaryl-CoA lyase: HA039_22770.

## Cobalamin biosynthesis, cobyrinate a,c-diamide => cobalamin (module M00122, partly present)
1) Cob(II)yrinate a,c diamide <=> Adenosyl cobyrinate a,c diamide. 2 ATP + 2 Cob(II)yrinate a,c diamide + [Reduced NADPH---hemoprotein reductase] <=> 2 Triphosphate + 2 Adenosyl cobyrinate a,c diamide + [Oxidized NADPH---hemoprotein reductase] (R12184, EC 2.5.1.17). Catalysed by cob(I)alamin adenosyltransferase: HA039_10360; cob(I)alamin adenosyltransferase: cobO (HA039_26680).
2) Adenosyl cobyrinate a,c diamide <=> Adenosyl cobyrinate hexaamide. Adenosyl cobyrinate a,c diamide + 4 L-Glutamine + 4 ATP + 4 H2O <=> Adenosyl cobyrinate hexaamide + 4 L-Glutamate + 4 Orthophosphate + 4 ADP (R05225, EC 6.3.5.10). Catalysed by adenosylcobyric acid synthase: HA039_26690.
3) Adenosyl cobyrinate hexaamide <=> Adenosyl cobinamide. Reaction R07302. No gene is listed for this step.
4) Adenosyl cobinamide <=> Adenosyl cobinamide phosphate. Adenosyl cobinamide + ATP <=> Adenosyl cobinamide phosphate + ADP (R05221, EC 2.7.1.156). Catalysed by adenosylcobinamide kinase / adenosylcobinamide-phosphate guanylyltransferase: HA039_25235. Alternatively: Adenosyl cobinamide + GTP <=> Adenosyl cobinamide phosphate + GDP (R06558, EC 2.7.1.156). Catalysed by adenosylcobinamide kinase / adenosylcobinamide-phosphate guanylyltransferase: HA039_25235.
5) Adenosyl cobinamide phosphate <=> Adenosine-GDP-cobinamide. Adenosyl cobinamide phosphate + GTP <=> Adenosine-GDP-cobinamide + Diphosphate (R05222, EC 2.7.7.62). Catalysed by adenosylcobinamide kinase / adenosylcobinamide-phosphate guanylyltransferase: HA039_25235.
6) New starting compound: Dimethylbenzimidazole <=> N1-(5-Phospho-alpha-D-ribosyl)-5,6-dimethylbenzimidazole. Nicotinate D-ribonucleotide + Dimethylbenzimidazole <=> Nicotinate + N1-(5-Phospho-alpha-D-ribosyl)-5,6-dimethylbenzimidazole + H+ (R04148, EC 2.4.2.21). Catalysed by nicotinate-nucleotide--dimethylbenzimidazole phosphoribosyltransferase: cobT (HA039_25230), cobT (HA039_28475).
7) N1-(5-Phospho-alpha-D-ribosyl)-5,6-dimethylbenzimidazole <=> alpha-Ribazole. N1-(5-Phospho-alpha-D-ribosyl)-5,6-dimethylbenzimidazole + H2O <=> alpha-Ribazole + Orthophosphate (R04594, EC 3.1.3.73). Catalysed by ribonuclease H / adenosylcobalamin/alpha-ribazole phosphatase: HA039_24630.
8) Adenosine-GDP-cobinamide + alpha-Ribazole <=> Cobamide coenzyme. Cobamide coenzyme + GMP <=> Adenosine-GDP-cobinamide + alpha-Ribazole (R05223, EC 2.7.8.26). Catalysed by adenosylcobinamide-GDP ribazoletransferase: HA039_25220.

## Phenylacetate degradation, phenylaxetate => acetyl-CoA/succinyl-CoA (module M00878, partly present)
1) Phenylacetic acid <=> Phenylacetyl-CoA. ATP + Phenylacetic acid + CoA <=> AMP + Diphosphate + Phenylacetyl-CoA (R02539, EC 6.2.1.30). Catalysed by phenylacetate-CoA ligase: paaF (HA039_32655).
2) Phenylacetyl-CoA <=> 2-(1,2-Epoxy-1,2-dihydrophenyl)acetyl-CoA. Phenylacetyl-CoA + Oxygen + NADPH + H+ <=> 2-(1,2-Epoxy-1,2-dihydrophenyl)acetyl-CoA + H2O + NADP+ (R09838, EC 1.14.13.149). Catalysed by ring-1,2-phenylacetyl-CoA epoxidase subunit PaaA: paaA (HA039_33310); ring-1,2-phenylacetyl-CoA epoxidase subunit PaaB: paaB (HA039_33315); ring-1,2-phenylacetyl-CoA epoxidase subunit PaaC: paaC (HA039_33320); ring-1,2-phenylacetyl-CoA epoxidase subunit PaaD: paaJ (HA039_33325); ring-1,2-phenylacetyl-CoA epoxidase subunit PaaE: paaK (HA039_33330).
3) 2-(1,2-Epoxy-1,2-dihydrophenyl)acetyl-CoA <=> 2-Oxepin-2(3H)-ylideneacetyl-CoA (R09837, EC 5.3.3.18). Catalysed by 2-(1,2-epoxy-1,2-dihydrophenyl)acetyl-CoA isomerase: HA039_11325.
4) 2-Oxepin-2(3H)-ylideneacetyl-CoA <=> 3-Oxo-5,6-dehydrosuberyl-CoA semialdehyde. Reaction R09836. No gene is listed for this step.
5) 3-Oxo-5,6-dehydrosuberyl-CoA semialdehyde <=> 3-Oxo-5,6-dehydrosuberyl-CoA. Reaction R09820. No gene is listed for this step.
6) 3-Oxo-5,6-dehydrosuberyl-CoA <=> 5-Carboxy-2-pentenoyl-CoA. 3-Oxo-5,6-dehydrosuberyl-CoA + CoA <=> 5-Carboxy-2-pentenoyl-CoA + Acetyl-CoA (R09839, EC 2.3.1.223). Catalysed by 2-(1,2-epoxy-1,2-dihydrophenyl)acetyl-CoA isomerase: HA039_11325.
7) 5-Carboxy-2-pentenoyl-CoA <=> (3S)-3-Hydroxyadipyl-CoA. 5-Carboxy-2-pentenoyl-CoA + H2O <=> (3S)-3-Hydroxyadipyl-CoA (R06942, EC 4.2.1.17). Catalysed by enoyl-CoA hydratase: HA039_09820; 3-hydroxyacyl-CoA dehydrogenase / enoyl-CoA hydratase / 3-hydroxybutyryl-CoA epimerase: HA039_04450.
8) (3S)-3-Hydroxyadipyl-CoA <=> 3-Oxoadipyl-CoA. (3S)-3-Hydroxyadipyl-CoA + NAD+ <=> 3-Oxoadipyl-CoA + NADH + H+ (R06941, EC 1.1.1.157, 1.1.1.35). Catalysed by 3-hydroxybutyryl-CoA dehydrogenase: HA039_05405, HA039_10355, HA039_16810, HA039_28255; 3-hydroxyacyl-CoA dehydrogenase / enoyl-CoA hydratase / 3-hydroxybutyryl-CoA epimerase: HA039_04450.
9) 3-Oxoadipyl-CoA <=> Succinyl-CoA. Succinyl-CoA + Acetyl-CoA <=> CoA + 3-Oxoadipyl-CoA (R00829, EC 2.3.1.16). Catalysed by acetyl-CoA acyltransferase: HA039_07000.

## Shikimate pathway, phosphoenolpyruvate + erythrose-4P => chorismate (module M00022, partly present)
1) Phosphoenolpyruvate + D-Erythrose 4-phosphate <=> 2-Dehydro-3-deoxy-D-arabino-heptonate 7-phosphate. Phosphoenolpyruvate + D-Erythrose 4-phosphate + H2O <=> 2-Dehydro-3-deoxy-D-arabino-heptonate 7-phosphate + Orthophosphate (R01826, EC 2.5.1.54). Catalysed by 3-deoxy-7-phosphoheptulonate synthase: HA039_20535, HA039_25485, HA039_29915.
2) 2-Dehydro-3-deoxy-D-arabino-heptonate 7-phosphate <=> 3-Dehydroquinate. 2-Dehydro-3-deoxy-D-arabino-heptonate 7-phosphate <=> 3-Dehydroquinate + Orthophosphate (R03083, EC 4.2.3.4). Catalysed by shikimate kinase / 3-dehydroquinate synthase: HA039_28785.
3) 3-Dehydroquinate <=> 3-Dehydroshikimate. 3-Dehydroquinate <=> 3-Dehydroshikimate + H2O (R03084, EC 4.2.1.10). Catalysed by 3-dehydroquinate dehydratase II: aroQ (HA039_28790).
4) 3-Dehydroshikimate <=> Shikimate. Reaction R02413. No gene is listed for this step.
5) Shikimate <=> Shikimate 3-phosphate. ATP + Shikimate <=> ADP + Shikimate 3-phosphate (R02412, EC 2.7.1.71). Catalysed by shikimate kinase: HA039_28780, HA039_29890; shikimate kinase / 3-dehydroquinate synthase: HA039_28785.
6) Shikimate 3-phosphate <=> 5-O-(1-Carboxyvinyl)-3-phosphoshikimate. Phosphoenolpyruvate + Shikimate 3-phosphate <=> Orthophosphate + 5-O-(1-Carboxyvinyl)-3-phosphoshikimate (R03460, EC 2.5.1.19). Catalysed by 3-phosphoshikimate 1-carboxyvinyltransferase: aroA (HA039_10945), aroA (HA039_29900).
7) 5-O-(1-Carboxyvinyl)-3-phosphoshikimate <=> Chorismate. 5-O-(1-Carboxyvinyl)-3-phosphoshikimate <=> Chorismate + Orthophosphate (R01714, EC 4.2.3.5). Catalysed by chorismate synthase: aroC (HA039_28775), aroC (HA039_29895).

## De novo pyrimidine biosynthesis, glutamine (+ PRPP) => UMP (module M00051, partly present)
1) L-Glutamine <=> Carbamoyl phosphate. 2 ATP + L-Glutamine + HCO3- + H2O <=> 2 ADP + Orthophosphate + L-Glutamate + Carbamoyl phosphate (R00575, EC 6.3.5.5). Catalysed by carbamoyl-phosphate synthase large subunit: carB (HA039_28845); carbamoyl-phosphate synthase small subunit: carA (HA039_28840).
2) Carbamoyl phosphate <=> N-Carbamoyl-L-aspartate. Carbamoyl phosphate + L-Aspartate <=> Orthophosphate + N-Carbamoyl-L-aspartate (R01397, EC 2.1.3.2). Catalysed by aspartate carbamoyltransferase catalytic subunit: HA039_28825.
3) N-Carbamoyl-L-aspartate <=> (S)-Dihydroorotate. (S)-Dihydroorotate + H2O <=> N-Carbamoyl-L-aspartate (R01993, EC 3.5.2.3). Catalysed by dihydroorotase: HA039_28830.
4) (S)-Dihydroorotate <=> Orotate. (S)-Dihydroorotate + Quinone <=> Orotate + Hydroquinone (R01868, EC 1.3.5.2). Catalysed by dihydroorotate dehydrogenase: HA039_28850.
5) Orotate + 5-Phospho-alpha-D-ribose 1-diphosphate <=> Orotidine 5'-phosphate. Orotidine 5'-phosphate + Diphosphate <=> Orotate + 5-Phospho-alpha-D-ribose 1-diphosphate (R01870, EC 2.4.2.10). Catalysed by orotate phosphoribosyltransferase: HA039_15670.
6) Orotidine 5'-phosphate <=> UMP. Orotidine 5'-phosphate <=> UMP + CO2 (R00965, EC 4.1.1.23). Catalysed by orotidine-5'-phosphate decarboxylase: pyrF (HA039_28855).

## F420 biosynthesis, archaea (module M00378, partly present)
1) 5-Amino-6-(1-D-ribitylamino)uracil <=> 5-Amino-5-(4-hydroxybenzyl)-6-(D-ribitylimino)-5,6-dihydrouracil. 5-Amino-6-(1-D-ribitylamino)uracil + L-Tyrosine + S-Adenosyl-L-methionine <=> 5-Amino-5-(4-hydroxybenzyl)-6-(D-ribitylimino)-5,6-dihydrouracil + Iminoglycine + L-Methionine + 5'-Deoxyadenosine (R12161, EC 2.5.1.147). Catalysed by FO synthase: HA039_20010.
2) 5-Amino-5-(4-hydroxybenzyl)-6-(D-ribitylimino)-5,6-dihydrouracil <=> 7,8-Didemethyl-8-hydroxy-5-deazariboflavin. 5-Amino-5-(4-hydroxybenzyl)-6-(D-ribitylimino)-5,6-dihydrouracil + S-Adenosyl-L-methionine <=> 7,8-Didemethyl-8-hydroxy-5-deazariboflavin + Ammonia + L-Methionine + 5'-Deoxyadenosine (R12162, EC 4.3.1.32). Catalysed by FO synthase: HA039_20010.
3) New starting compound: (2S)-2-Phospholactate <=> (2S)-Lactyl-2-diphospho-5'-guanosine. (2S)-2-Phospholactate + GTP <=> (2S)-Lactyl-2-diphospho-5'-guanosine + Diphosphate (R09397, EC 2.7.7.68). Catalysed by 2-phospho-L-lactate/phosphoenolpyruvate guanylyltransferase: cofC (HA039_09235).
4) (2S)-Lactyl-2-diphospho-5'-guanosine + 7,8-Didemethyl-8-hydroxy-5-deazariboflavin <=> Coenzyme F420-0. 7,8-Didemethyl-8-hydroxy-5-deazariboflavin + (2S)-Lactyl-2-diphospho-5'-guanosine <=> Coenzyme F420-0 + GMP (R09398, EC 2.7.8.28). Catalysed by LPPG:FO 2-phospho-L-lactate transferase: HA039_21545.
5) Coenzyme F420-0 <=> Coenzyme F420-1. Coenzyme F420-0 + GTP + L-Glutamate <=> Coenzyme F420-1 + GDP + Orthophosphate (R09399, EC 6.3.2.31). Catalysed by dehydro coenzyme F420 reductase / coenzyme F420-0:L-glutamate ligase / coenzyme F420-1:gamma-L-glutamate ligase: HA039_21540.
6) Coenzyme F420-1 <=> Coenzyme F420. Coenzyme F420-1 + GTP + L-Glutamate <=> Coenzyme F420 + GDP + Orthophosphate (R09400, EC 6.3.2.34). Catalysed by dehydro coenzyme F420 reductase / coenzyme F420-0:L-glutamate ligase / coenzyme F420-1:gamma-L-glutamate ligase: HA039_21540.

## Xylene degradation, xylene => methylbenzoate (module M00537, partly present)
1) p-Xylene <=> 4-Methylbenzyl alcohol. Reaction R05288. No gene is listed for this step.
2) 4-Methylbenzyl alcohol <=> p-Tolualdehyde. 4-Methylbenzyl alcohol + NAD+ <=> p-Tolualdehyde + NADH + H+ (R05282, EC 1.1.1.90). Catalysed by aryl-alcohol dehydrogenase: HA039_33350.
3) p-Tolualdehyde <=> Toluate. p-Tolualdehyde + NADP+ + H2O <=> Toluate + NADPH + H+ (R05289, EC 1.2.1.28). Catalysed by benzaldehyde dehydrogenase (NAD): HA039_03320.
4) New starting compound: o-Xylene <=> 2-Methylbenzyl alcohol. Reaction R05442. No gene is listed for this step.
5) 2-Methylbenzyl alcohol <=> 2-Methylbenzaldehyde. 2-Methylbenzyl alcohol + NAD+ <=> 2-Methylbenzaldehyde + NADH + H+ (R05348, EC 1.1.1.90). Catalysed by aryl-alcohol dehydrogenase: HA039_33350.
